One subsystem of AGORA2 Enterococcus faecium E0679, a genome-scale metabolic model of Enterococcus faecium E0679, version 2.01: 11 reactions and 13 genes.

1. 3-deoxy-D-arabino-heptulosonate 7-phosphate synthetase, EC 4.1.2.15
   D-Erythrose 4-phosphate + H2O + Phosphoenolpyruvate → 2-Dehydro-3-deoxy-D-arabino-heptonate 7-phosphate + phosphate  (cytosol)
   Genes: unknown genes and OGI_RS03850

2. 3-dehydroquinate synthase, EC 4.2.3.4
   2-Dehydro-3-deoxy-D-arabino-heptonate 7-phosphate → 3-Dehydroquinate + phosphate  (cytosol)
   Genes: OGI_RS03855

3. 3-dehydroquinate dehydratase, irreversible, EC 4.2.1.10
   3-Dehydroquinate → 3-Dehydroshikimate + H2O  (cytosol)
   Genes: OGI_RS03200

4. shikimate dehydrogenase, EC 1.1.1.25
   3-Dehydroshikimate + H+ + NADPH ⇌ NADP+ + Shikimate  (cytosol)
   Genes: OGI_RS04945

5. shikimate kinase, EC 2.7.1.71
   ATP + Shikimate → ADP + H+ + Shikimate 5-phosphate  (cytosol)
   Genes: 1138885.3.190_1.peg

6. 3-phosphoshikimate 1-carboxyvinyltransferase, EC 2.5.1.19
   Phosphoenolpyruvate + Shikimate 5-phosphate ⇌ 5-O-(1-Carboxyvinyl)-3-phosphoshikimate + phosphate  (cytosol)
   Genes: 1138885.3.189_6.peg

7. chorismate synthase, EC 4.2.3.5
   5-O-(1-Carboxyvinyl)-3-phosphoshikimate → chorismate + phosphate  (cytosol)
   Genes: 1138885.3.187_9.peg

8. chorismate mutase, EC 5.4.99.5
   chorismate → Prephenate  (cytosol)
   Genes: 1138885.3.1974_10.peg

9. L-arogenate:2-oxoglutarate aminotransferase, EC 2.6.1.57
   L-Arogenate + Oxaloacetate ⇌ L-aspartate + Prephenate  (cytosol)
   Genes: 1138885.3.1006_21.peg or 1138885.3.1350_21.peg or 1138885.3.1482_21.peg or 1138885.3.1679_21.peg

10. prephenate dehydratase, EC 4.2.1.51
   H+ + Prephenate → CO2 + H2O + keto-phenylpyruvate  (cytosol)
   Genes: 1138885.3.191_13.peg

11. Phenylalanine Transaminase, EC 2.6.1.1, 2.6.1.42, 2.6.1.5, 2.6.1.57, 2.6.1.58, 2.6.1.9
   2-Oxoglutarate + L-phenylalanine ⇌ L-glutamate + keto-phenylpyruvate  (cytosol)
   Genes: 1138885.3.1006_21.peg or 1138885.3.1350_21.peg or 1138885.3.1482_21.peg or 1138885.3.1679_21.peg

Subsystem: Phenylalanine metabolism